miBC2022_Anaerocaecibacter_muris_CLA_AA_M11-draft (thh32/MiMiC2): L-threonine degradation IV
Organism: an organism or community that the file does not name
4 reactions and 3 genes.

1. L-threonine acetaldehyde-lyase (glycine-forming) (rxn00541_c0), EC 4.1.2.48, 4.1.2.5
   L-Threonine => Acetaldehyde + Glycine  (cytosol)
   Genes: NODE_5_length_175385_cov_428.275281_16906_18117

2. L-Allothreonine acetaldehyde-lyase (rxn04142_c0), EC 4.1.2.48, 4.1.2.5
   L-Allothreonine <=> Acetaldehyde + Glycine  (cytosol)
   Genes: NODE_5_length_175385_cov_428.275281_16906_18117

3. acetaldehyde:NAD+ oxidoreductase (CoA-acetylating) (rxn00171_c0), EC 1.2.1.10
   NAD + CoA + Acetaldehyde <=> H+ + NADH + Acetyl-CoA  (cytosol)
   Genes: NODE_9_length_69915_cov_456.240528_41241_38659

4. butanal:NAD+ oxidoreductase (CoA-acylating) (rxn00869_c0), EC 1.2.1.57
   NAD + CoA + Butanal <=> H+ + NADH + Butyryl-CoA  (cytosol)
   Genes: NODE_9_length_69915_cov_456.240528_41235_38671